Nostoc-punctiforme (paromita98/RECONSTRUCTION-OF-GENOME-SCALE-METABOLIC-MODEL): L-alanine degradation II (to D-lactate)
Organism: Nostoc punctiforme
3 reactions and 1 gene.

reaction | equation | compartment | EC | gene rule | PMID
rxn00500_c0: (R)-Lactate:NAD+ oxidoreductase | NAD + D-Lactate <-> H+ + Pyruvate + NADH | cytosol | 1.1.1.28 | NC_010628_1_3142341_3143324 | -
rxn00191_c0: L-Alanine:2-oxoglutarate aminotransferase | 2-Oxoglutarate + L-Alanine <-> Pyruvate + L-Glutamate | cytosol | 2.6.1.2 | - | -
rxn00182_c0: L-Glutamate:NAD+ oxidoreductase (deaminating) | H2O + NAD + L-Glutamate <-> H+ + NH3 + NADH + 2-Oxoglutarate | cytosol | 1.4.1.2 | - | -